Pathway: Nitrogen cycle - Nitrosopumilus piranensis
KEGG pathway nid01310
Organism: Nitrosopumilus piranensis (Prokaryotes > Archaea > Nitrososphaerota > Nitrosopumilus)
Projected from a reference pathway through KEGG orthologs, so not all of it need apply to this organism.
Only part of this genome's gene assignments is listed here.
Class: Pathway map

## Reactions
- Ammonia => Hydroxylamine. Ammonia + Oxygen + Ubiquinol <=> Hydroxylamine + H2O + Ubiquinone (R00148, EC 1.14.99.39). Catalysed by methane/ammonia monooxygenase subunit B: amoB (NPIRD3C_2150); methane/ammonia monooxygenase subunit C: amoC (NPIRD3C_2149); ammonia monooxygenase subunit A: amoA (NPIRD3C_2147).
- Nitrite => Nitric oxide. Nitric oxide + H2O + Ferricytochrome c <=> Nitrite + Ferrocytochrome c + H+ (R00783, EC 1.7.2.1). Catalysed by nitrite reductase (NO-forming): NPIRD3C_0532, nirK (NPIRD3C_0854), NPIRD3C_2087.
- Nitrite => Nitric oxide. Nitric oxide + H2O + Oxidized azurin <=> Nitrite + Reduced azurin + H+ (R00785, EC 1.7.2.1). Catalysed by nitrite reductase (NO-forming): NPIRD3C_0532, nirK, NPIRD3C_2087.
